ethanol degradation II in an organism or community that the file does not name
Subsystem of bin_143 (David-Lee86/min-com-choc), a genome-scale metabolic model of an organism or community that the file does not name. It holds 3 reactions and 4 genes.

- ethanol + NAD+ <-> acetaldehyde + NADH + H+ in the cytosol. Ethanol:NAD+ oxidoreductase, encoded by (bin_143_contig2_411351_411527_+) or (bin_143_contig11_78420_79331_+) or (bin_143_contig2_410588_411319_+).
- acetaldehyde + H2O + NAD+ -> acetate + NADH + 2 H+ in the cytosol. Acetaldehyde:NAD+ oxidoreductase, encoded by bin_143_contig15_2033_3271_-.
- CoA + acetate + ATP <-> acetyl-CoA + diphosphate + AMP in the cytosol. Acetate:CoA ligase (AMP-forming), no gene assigned.

Genes: bin_143_contig2_411351_411527_+, bin_143_contig11_78420_79331_+, bin_143_contig2_410588_411319_+, bin_143_contig15_2033_3271_-